SRR9205598.asm1 (Gibbons-Lab/2021_microbiome_course_data): Transport, ABC system
Organism: an organism or community that the file does not name
7 reactions and 6 genes.
The model file names no subsystems; reactions are grouped by the subsystem or pathway that their identifiers have in BiGG, VMH, KEGG or MetaCyc, so a group may be only a fragment of its pathway.

1. GABA transport via ABC system  periplasm (4ABUTabcpp)
   4-Aminobutanoate [periplasm] + ATP [cytosol] + H2O [cytosol] => 4-Aminobutanoate [cytosol] + ADP [cytosol] + H+ [cytosol] + Phosphate [cytosol]
   Genes: k141_19_11

2. L Alaninylglutamate  LalaLglu  transport via ABC system  periplasm (ALAGLUabcpp)
   L-alanine-L-glutamate [periplasm] + ATP [cytosol] + H2O [cytosol] => L-alanine-L-glutamate [cytosol] + ADP [cytosol] + H+ [cytosol] + Phosphate [cytosol]
   Genes: k141_78_7

3. Carnosine transport via ABC system  periplasm (CARNabcpp)
   ATP [cytosol] + L-Carnosine [periplasm] + H2O [cytosol] => ADP [cytosol] + L-Carnosine [cytosol] + H+ [cytosol] + Phosphate [cytosol]
   Genes: k141_78_7

4. Phenylacetaldehyde transport via ABC system  periplasm (PACALtabcpp)
   ATP [cytosol] + H2O [cytosol] + Phenylacetaldehyde [periplasm] => ADP [cytosol] + H+ [cytosol] + Phenylacetaldehyde [cytosol] + Phosphate [cytosol]
   Genes: k141_47_4

5. Phenyl ethylamine transport via ABC system  periplasm (PEAtabcpp)
   ATP [cytosol] + H2O [cytosol] + Phenethylamine [periplasm] => ADP [cytosol] + H+ [cytosol] + Phenethylamine [cytosol] + Phosphate [cytosol]
   Genes: k141_47_4

6. Siroheme transport via ABC system  periplasm to cytosol (SHEME2abcpp)
   ATP [cytosol] + H2O [cytosol] + Siroheme [periplasm] => ADP [cytosol] + H+ [cytosol] + Phosphate [cytosol] + Siroheme [cytosol]
   Genes: k141_152_47 and k141_155_104

7. Urea transport via ABC system (periplasm) (UREAabcpp)
   ATP [cytosol] + H2O [cytosol] + Urea [periplasm] => ADP [cytosol] + H+ [cytosol] + Phosphate [cytosol] + Urea [cytosol]
   Genes: k141_39_172
   Rhea 32803, 32804; MetaNetX MNXR105155